ccme_p (ZOROLOLO/Chroococcidiopsis_GEM): violaxanthin, antheraxanthin and zeaxanthin interconversion
Organism: an organism or community that the file does not name
4 reactions and 1 gene.

reaction | equation | compartment | EC | gene rule | PMID
zeaxanthin,NADH:oxygen oxidoreductase | H+ + O2 + NADH + Zeaxanthin → H2O + NAD + Antheraxanthin | cytosol | 1.14.15.21 | NZ_CP083761_1_4330 | -
zeaxanthin,NADH:oxygen oxidoreductase | H+ + O2 + NADH + Antheraxanthin → H2O + NAD + Violaxanthin | cytosol | 1.14.15.21 | NZ_CP083761_1_4330 | -
zeaxanthin,NAD(P)H:oxygen oxidoreductase | H+ + O2 + NADPH + Antheraxanthin → H2O + NADP + Violaxanthin | cytosol | 1.14.15.21 | NZ_CP083761_1_4330 | -
zeaxanthin,NADPH:oxygen oxidoreductase | H+ + O2 + NADPH + Zeaxanthin → H2O + NADP + Antheraxanthin | cytosol | 1.14.15.21 | NZ_CP083761_1_4330 | -